Phenylalanine metabolism in Enterococcus faecalis TX0104
Subsystem of AGORA2 Enterococcus faecalis TX0104, a genome-scale metabolic model of Enterococcus faecalis TX0104, version 2.01. It holds 11 reactions and 13 genes.

- D-Erythrose 4-phosphate + H2O + Phosphoenolpyruvate => 2-Dehydro-3-deoxy-D-arabino-heptonate 7-phosphate + phosphate in the cytosol. 3-deoxy-D-arabino-heptulosonate 7-phosphate synthetase (EC 4.1.2.15), encoded by 491074.3.peg.183.
- 2-Dehydro-3-deoxy-D-arabino-heptonate 7-phosphate => 3-Dehydroquinate + phosphate in the cytosol. 3-dehydroquinate synthase (EC 4.2.3.4), encoded by 491074.3.peg.184.
- 3-Dehydroquinate => 3-Dehydroshikimate + H2O in the cytosol. 3-dehydroquinate dehydratase, irreversible (EC 4.2.1.10), encoded by 491074.3.peg.343.
- 3-Dehydroshikimate + H+ + NADPH <=> NADP+ + Shikimate in the cytosol. shikimate dehydrogenase (EC 1.1.1.25), encoded by 491074.3.peg.178.
- ATP + Shikimate => ADP + H+ + Shikimate 5-phosphate in the cytosol. shikimate kinase (EC 2.7.1.71), encoded by 491074.3.188_1.peg.
- Phosphoenolpyruvate + Shikimate 5-phosphate <=> 5-O-(1-Carboxyvinyl)-3-phosphoshikimate + phosphate in the cytosol. 3-phosphoshikimate 1-carboxyvinyltransferase (EC 2.5.1.19), encoded by 491074.3.187.peg.
- 5-O-(1-Carboxyvinyl)-3-phosphoshikimate => chorismate + phosphate in the cytosol. chorismate synthase (EC 4.2.3.5), encoded by 491074.3.185.peg.
- chorismate => Prephenate in the cytosol. chorismate mutase (EC 5.4.99.5), encoded by 491074.3.2730_10.peg or 491074.3.2880_10.peg.
- L-Arogenate + Oxaloacetate <=> L-aspartate + Prephenate in the cytosol. L-arogenate:2-oxoglutarate aminotransferase (EC 2.6.1.57), encoded by 491074.3.1015_21.peg or 491074.3.1938_21.peg or 491074.3.2768_16_21.peg or 491074.3.2768_16_21.peg.
- H+ + Prephenate => CO2 + H2O + keto-phenylpyruvate in the cytosol. prephenate dehydratase (EC 4.2.1.51), encoded by 491074.3.189_13.peg.
- 2-Oxoglutarate + L-phenylalanine <=> L-glutamate + keto-phenylpyruvate in the cytosol. Phenylalanine Transaminase (EC 2.6.1.1, 2.6.1.42, 2.6.1.5, 2.6.1.57, 2.6.1.58, 2.6.1.9), encoded by 491074.3.1015_21.peg or 491074.3.1938_21.peg or 491074.3.2768_16_21.peg or 491074.3.2768_16_21.peg.